# Metabolic pathways - Mycobacterium florentinum (part 9 of 9)
KEGG pathway mfj01100
Organism: Mycobacterium florentinum (Prokaryotes > Bacteria > Actinomycetota > Mycobacterium)
Genes are placed on KEGG's reference pathway by orthology. The organism may not use every step.

Further reactions:
D-Sorbitol <=> D-Fructose. D-Sorbitol + NAD+ <=> D-Fructose + NADH + H+ (R00875, EC 1.1.1.14). Catalysed by L-iditol 2-dehydrogenase: MFLOJ_31770.
Dolichyl phosphate D-mannose <=> GDP-mannose + Dolichyl phosphate. GDP-mannose + Dolichyl phosphate <=> GDP + Dolichyl phosphate D-mannose (R01009, EC 2.4.1.83). Catalysed by dolichol-phosphate mannosyltransferase: MFLOJ_02860.
D-Ribose <=> D-Ribose 5-phosphate. ATP + D-Ribose <=> ADP + D-Ribose 5-phosphate (R01051, EC 2.7.1.15). Catalysed by ribokinase: rbsK (MFLOJ_52720).
Butanal <=> Butanoyl-CoA. Butanal + CoA + NAD+ <=> Butanoyl-CoA + NADH + H+ (R01172, EC 1.2.1.10). Catalysed by acetaldehyde dehydrogenase: MFLOJ_23750, mhpF.
O-Acetyl-L-homoserine <=> L-Homocysteine. O-Acetyl-L-homoserine + Hydrogen sulfide <=> L-Homocysteine + Acetate (R01287, EC 2.5.1.49). Catalysed by O-acetylhomoserine (thiol)-lyase: metC.
Cob(I)alamin <=> Cobamide coenzyme. ATP + Cob(I)alamin <=> Triphosphate + Cobamide coenzyme (R01492, EC 2.5.1.17). Catalysed by cob(I)alamin adenosyltransferase: MFLOJ_50090; cob(I)alamin adenosyltransferase: cobO.
Pyridoxal <=> Pyridoxine. Pyridoxine + NADP+ <=> Pyridoxal + NADPH + H+ (R01708, EC 1.1.1.65). Catalysed by pyridoxine 4-dehydrogenase: MFLOJ_13160, MFLOJ_19870, MFLOJ_26950.
Pyridoxal <=> Pyridoxamine. Pyridoxamine + H2O + Oxygen <=> Pyridoxal + Ammonia + Hydrogen peroxide (R01710, EC 1.4.3.5). Catalysed by pyridoxamine 5'-phosphate oxidase: pdxH.
Pyridoxal <=> Pyridoxine. Pyridoxine + Oxygen <=> Pyridoxal + Hydrogen peroxide (R01711, EC 1.4.3.5). Catalysed by pyridoxamine 5'-phosphate oxidase: pdxH.
(R)-S-Lactoylglutathione <=> (R)-Lactate. (R)-S-Lactoylglutathione + H2O <=> Glutathione + (R)-Lactate (R01736, EC 3.1.2.6). Catalysed by hydroxyacylglutathione hydrolase: MFLOJ_12810, MFLOJ_54040.
O-Acetyl-L-homoserine <=> L-Homoserine. Acetyl-CoA + L-Homoserine <=> CoA + O-Acetyl-L-homoserine (R01776, EC 2.3.1.31). Catalysed by homoserine O-acetyltransferase/O-succinyltransferase: metX.
O-Acetyl-L-homoserine <=> L-Homocysteine. O-Acetyl-L-homoserine + Thiosulfate + Thioredoxin + H+ <=> L-Homocysteine + Sulfite + Thioredoxin disulfide + Acetate (R02026). Catalysed by cystathionine gamma-synthase: metB; O-acetylhomoserine (thiol)-lyase: metC.
Imidazole-4-acetaldehyde <=> Imidazole-4-acetate. Imidazole-4-acetaldehyde + NAD+ + H2O <=> Imidazole-4-acetate + NADH + H+ (R04065, EC 1.2.1.3). Catalysed by aldehyde dehydrogenase (NAD+): MFLOJ_04780, MFLOJ_30930, MFLOJ_32170, MFLOJ_32720, aldA, MFLOJ_43680, MFLOJ_47940, MFLOJ_48630, MFLOJ_51450, MFLOJ_55470, MFLOJ_56690, MFLOJ_56710.
N-Methylhistamine <=> Methylimidazole acetaldehyde. N-Methylhistamine + H2O + Oxygen <=> Methylimidazole acetaldehyde + Ammonia + Hydrogen peroxide (R04674, EC 1.4.3.4). Catalysed by monoamine oxidase: aofH, MFLOJ_41610, MFLOJ_47730.
Mannitol <=> D-Mannitol 1-phosphate. D-Mannitol 1-phosphate + H2O <=> Mannitol + Orthophosphate (R02167, EC 3.1.3.22). Catalysed by mannitol-1-/sugar-/sorbitol-6-phosphatase: MFLOJ_54360.
Nicotinamide-beta-riboside <=> Nicotinamide. Nicotinamide-beta-riboside + Orthophosphate <=> Nicotinamide + alpha-D-Ribose 1-phosphate (R02294, EC 2.4.2.1). Catalysed by purine-nucleoside phosphorylase: punA.
Nicotinamide D-ribonucleotide <=> NAD+. NAD+ + H2O <=> AMP + Nicotinamide D-ribonucleotide (R00103, EC 3.6.1.22, 3.6.1.9). Catalysed by NAD+ diphosphatase: nudC; nucleoside triphosphate diphosphatase: MFLOJ_46790.
Nicotinamide D-ribonucleotide <=> NAD+. ATP + Nicotinamide D-ribonucleotide <=> Diphosphate + NAD+ (R00137, EC 2.7.7.18). Catalysed by nicotinate-nucleotide adenylyltransferase: nadD.
Deoxycytidine <=> Deoxyuridine. Deoxycytidine + H2O <=> Deoxyuridine + Ammonia (R02485, EC 3.5.4.5). Catalysed by cytidine deaminase: cdd.
Deoxyuridine <=> Uracil. Deoxyuridine + Orthophosphate <=> Uracil + 2-Deoxy-D-ribose 1-phosphate (R02484, EC 2.4.2.4, 2.4.2.1). Catalysed by thymidine phosphorylase: deoA; purine-nucleoside phosphorylase: punA.
(R)-S-Lactoylglutathione <=> Methylglyoxal. (R)-S-Lactoylglutathione <=> Glutathione + Methylglyoxal (R02530, EC 4.4.1.5). Catalysed by lactoylglutathione lyase: MFLOJ_58770.
beta-D-Fructose 6-phosphate <=> alpha-D-Glucose 6-phosphate. alpha-D-Glucose 6-phosphate <=> beta-D-Fructose 6-phosphate (R02740, EC 5.3.1.9). Catalysed by glucose-6-phosphate isomerase: pgi.
2-Deoxy-D-ribose 5-phosphate <=> D-Glyceraldehyde 3-phosphate. 2-Deoxy-D-ribose 5-phosphate <=> D-Glyceraldehyde 3-phosphate + Acetaldehyde (R01066, EC 4.1.2.4). Catalysed by deoxyribose-phosphate aldolase: deoC (MFLOJ_27760).
2-Deoxy-D-ribose 5-phosphate <=> Deoxyribose. 2-Deoxy-D-ribose 5-phosphate + ADP <=> Deoxyribose + ATP (R02750, EC 2.7.1.15). Catalysed by ribokinase: rbsK.
3-Oxoacyl-[acyl-carrier protein] <=> (3R)-3-Hydroxyacyl-[acyl-carrier protein]. (3R)-3-Hydroxyacyl-[acyl-carrier protein] + NADP+ <=> 3-Oxoacyl-[acyl-carrier protein] + NADPH + H+ (R02767, EC 1.1.1.100). Catalysed by 3-oxoacyl-[acyl-carrier protein] reductase: MFLOJ_02760, MFLOJ_07270, MFLOJ_21460, MFLOJ_23730, fabG4, fabG_3, MFLOJ_33560, MFLOJ_40800, MFLOJ_45340, MFLOJ_49820, fabG2, MFLOJ_50740, fabG_6.
UDP-N-acetylmuramoyl-L-alanine <=> UDP-N-acetylmuramoyl-L-alanyl-D-glutamate. ATP + UDP-N-acetylmuramoyl-L-alanine + D-Glutamate <=> ADP + Orthophosphate + UDP-N-acetylmuramoyl-L-alanyl-D-glutamate (R02783, EC 6.3.2.9). Catalysed by UDP-N-acetylmuramoylalanine--D-glutamate ligase: murD (MFLOJ_01660).
UDP-N-acetylmuramoyl-L-alanyl-gamma-D-glutamyl-L-lysine <=> UDPMurNAc(oyl-L-Ala-D-gamma-Glu-L-Lys-D-Ala-D-Ala). ATP + UDP-N-acetylmuramoyl-L-alanyl-gamma-D-glutamyl-L-lysine + D-Alanyl-D-alanine <=> ADP + Orthophosphate + UDPMurNAc(oyl-L-Ala-D-gamma-Glu-L-Lys-D-Ala-D-Ala) (R04573, EC 6.3.2.10). Catalysed by UDP-N-acetylmuramoyl-tripeptide--D-alanyl-D-alanine ligase: murF.
UDPMurNAc(oyl-L-Ala-D-gamma-Glu-L-Lys-D-Ala-D-Ala) <=> MurAc(oyl-L-Ala-D-gamma-Glu-L-Lys-D-Ala-D-Ala)-diphospho-undecaprenol. UDPMurNAc(oyl-L-Ala-D-gamma-Glu-L-Lys-D-Ala-D-Ala) + di-trans,poly-cis-Undecaprenyl phosphate <=> UMP + MurAc(oyl-L-Ala-D-gamma-Glu-L-Lys-D-Ala-D-Ala)-diphospho-undecaprenol (R05629, EC 2.7.8.13). Catalysed by phospho-N-acetylmuramoyl-pentapeptide-transferase: mraY.
MurAc(oyl-L-Ala-D-gamma-Glu-L-Lys-D-Ala-D-Ala)-diphospho-undecaprenol <=> Undecaprenyl-diphospho-N-acetylmuramoyl-(N-acetylglucosamine)-L-alanyl-gamma-D-glutamyl-L-lysyl-D-alanyl-D-alanine. MurAc(oyl-L-Ala-D-gamma-Glu-L-Lys-D-Ala-D-Ala)-diphospho-undecaprenol + UDP-N-acetyl-alpha-D-glucosamine <=> Undecaprenyl-diphospho-N-acetylmuramoyl-(N-acetylglucosamine)-L-alanyl-gamma-D-glutamyl-L-lysyl-D-alanyl-D-alanine + UDP (R05662, EC 2.4.1.227). Catalysed by UDP-N-acetylglucosamine--N-acetylmuramyl-(pentapeptide) pyrophosphoryl-undecaprenol N-acetylglucosamine transferase: murG.
Undecaprenyl-diphospho-N-acetylmuramoyl-(N-acetylglucosamine)-L-alanyl-gamma-D-glutamyl-L-lysyl-D-alanyl-D-alanine <=> Undecaprenyl-diphospho-N-acetylmuramoyl-(N-acetylglucosamine)-L-alanyl-D-isoglutaminyl-L-lysyl-D-alanyl-D-alanine. ATP + Undecaprenyl-diphospho-N-acetylmuramoyl-(N-acetylglucosamine)-L-alanyl-gamma-D-glutamyl-L-lysyl-D-alanyl-D-alanine + Ammonia <=> ADP + Orthophosphate + Undecaprenyl-diphospho-N-acetylmuramoyl-(N-acetylglucosamine)-L-alanyl-D-isoglutaminyl-L-lysyl-D-alanyl-D-alanine (R05030, EC 6.3.5.13). Catalysed by lipid II isoglutaminyl synthase (glutamine-hydrolysing): cobQ2 (MFLOJ_38900); lipid II isoglutaminyl synthase (glutamine-hydrolysing): MFLOJ_38910.
XTP <=> Xanthosine 5'-phosphate. XTP + H2O <=> Xanthosine 5'-phosphate + Diphosphate (R02720, EC 3.6.1.66). Catalysed by XTP/dITP diphosphohydrolase: MFLOJ_50390.
5-Hydroxyindoleacetaldehyde <=> Serotonin. Serotonin + H2O + Oxygen <=> 5-Hydroxyindoleacetaldehyde + Ammonia + Hydrogen peroxide (R02908, EC 1.4.3.4). Catalysed by monoamine oxidase: aofH, MFLOJ_41610, MFLOJ_47730.
Pantetheine <=> Pantetheine 4'-phosphate. ATP + Pantetheine <=> ADP + Pantetheine 4'-phosphate (R02971, EC 2.7.1.33). Catalysed by type I pantothenate kinase: coaA; type III pantothenate kinase: coaX.
UDP-N-acetylmuramoyl-L-alanine <=> UDP-N-acetylmuramate. ATP + UDP-N-acetylmuramate + L-Alanine <=> ADP + Orthophosphate + UDP-N-acetylmuramoyl-L-alanine (R03193, EC 6.3.2.8). Catalysed by UDP-N-acetylmuramate--alanine ligase: murC (MFLOJ_01690).
O-Acetyl-L-homoserine <=> L-Cystathionine. O-Acetyl-L-homoserine + L-Cysteine <=> L-Cystathionine + Acetate (R03217, EC 2.5.1.48). Catalysed by cystathionine gamma-synthase: metB.
4-Trimethylammoniobutanal <=> 4-Trimethylammoniobutanoate. 4-Trimethylammoniobutanal + NAD+ + H2O <=> 4-Trimethylammoniobutanoate + NADH + H+ (R03283, EC 1.2.1.3). Catalysed by aldehyde dehydrogenase (NAD+): MFLOJ_04780, MFLOJ_30930, MFLOJ_32170, MFLOJ_32720, aldA, MFLOJ_43680, MFLOJ_47940, MFLOJ_48630, MFLOJ_51450, MFLOJ_55470, MFLOJ_56690, MFLOJ_56710.
2-Carboxy-2,5-dihydro-5-oxofuran-2-acetate <=> 3-Carboxy-cis,cis-muconate (R03307, EC 5.5.1.2). Catalysed by 3-carboxy-cis,cis-muconate cycloisomerase: pcaB (MFLOJ_13270).
3-Carboxy-cis,cis-muconate <=> 3,4-Dihydroxybenzoate. 3,4-Dihydroxybenzoate + Oxygen <=> 3-Carboxy-cis,cis-muconate (R01631, EC 1.13.11.3). Catalysed by protocatechuate 3,4-dioxygenase, alpha subunit: pcaG (MFLOJ_13280); protocatechuate 3,4-dioxygenase, beta subunit: pcaH (MFLOJ_13290).
3-(2,3-Dihydroxyphenyl)propanoate <=> 2-Hydroxy-6-oxonona-2,4-diene-1,9-dioate. 3-(2,3-Dihydroxyphenyl)propanoate + Oxygen <=> 2-Hydroxy-6-oxonona-2,4-diene-1,9-dioate (R04376, EC 1.13.11.16). Catalysed by 2,3-dihydroxyphenylpropionate 1,2-dioxygenase: mhpB_2.
2-Carboxy-2,5-dihydro-5-oxofuran-2-acetate <=> 2-Oxo-2,3-dihydrofuran-5-acetate. 2-Carboxy-2,5-dihydro-5-oxofuran-2-acetate <=> 2-Oxo-2,3-dihydrofuran-5-acetate + CO2 (R03470, EC 4.1.1.44). Catalysed by 4-carboxymuconolactone decarboxylase: pcaC_2 (MFLOJ_26640), MFLOJ_38180, pcaC_3 (MFLOJ_41870), pcaC_4 (MFLOJ_43670), MFLOJ_47610, MFLOJ_58930.
Cyanate <=> Carbamate. Cyanate + H+ + HCO3- <=> CO2 + Carbamate (R03546, EC 4.2.1.104). Catalysed by cyanate lyase: cynS (MFLOJ_26390).
Carbamate <=> Carbamoyl phosphate. ATP + Carbamate <=> ADP + Carbamoyl phosphate (R01395, EC 6.3.5.5). Catalysed by carbamoyl-phosphate synthase large subunit: carB; carbamoyl-phosphate synthase small subunit: carA.
D-Allose 6-phosphate <=> D-Allulose 6-phosphate (R09030, EC 5.3.1.6). Catalysed by ribose 5-phosphate isomerase B: rpiB.
L-Selenocysteine <=> L-Alanine + Hydrogen selenide. L-Selenocysteine + Reduced acceptor <=> Hydrogen selenide + L-Alanine + Acceptor (R03599, EC 4.4.1.16). Catalysed by cysteine desulfurase / selenocysteine lyase: csd (MFLOJ_11260), csd1 (MFLOJ_53900).
Hydrogen selenide <=> Selenophosphoric acid. ATP + Hydrogen selenide + H2O <=> AMP + Selenophosphoric acid + Orthophosphate (R03595, EC 2.7.9.3). Catalysed by selenide, water dikinase: selD (MFLOJ_33990).
Selenophosphoric acid <=> L-Selenocysteinyl-tRNA(Sec). L-Seryl-tRNA(Sec) + Selenophosphoric acid <=> L-Selenocysteinyl-tRNA(Sec) + Orthophosphate (R08219, EC 2.9.1.1). Catalysed by L-seryl-tRNA(Ser) seleniumtransferase: selA (MFLOJ_33980).
Aminoacetone <=> Methylglyoxal. Aminoacetone + H2O + Oxygen <=> Methylglyoxal + Ammonia + Hydrogen peroxide (R02529, EC 1.4.3.4). Catalysed by monoamine oxidase: aofH, MFLOJ_41610, MFLOJ_47730.
Phylloquinone <=> Phylloquinol. Phylloquinone + NADH + H+ <=> Phylloquinol + NAD+ (R03816, EC 1.6.5.2). Catalysed by NAD(P)H dehydrogenase (quinone): wrbA; NAD(P)H dehydrogenase (quinone): MFLOJ_31820.
Glutaminyl-tRNA <=> L-Glutamyl-tRNA(Gln). Glutaminyl-tRNA + L-Glutamate + Orthophosphate + ADP <=> L-Glutamyl-tRNA(Gln) + L-Glutamine + ATP + H2O (R03905, EC 6.3.5.7). Catalysed by aspartyl-tRNA(Asn)/glutamyl-tRNA(Gln) amidotransferase subunit A: gatA (MFLOJ_17420); aspartyl-tRNA(Asn)/glutamyl-tRNA(Gln) amidotransferase subunit B: gatB (MFLOJ_17370); aspartyl-tRNA(Asn)/glutamyl-tRNA(Gln) amidotransferase subunit C: gatC (MFLOJ_17430).
3-Hydroxyisovaleryl-CoA <=> 3-Methylcrotonyl-CoA. 3-Hydroxyisovaleryl-CoA <=> 3-Methylcrotonyl-CoA + H2O (R04137, EC 4.2.1.17). Catalysed by enoyl-CoA hydratase: echA12, echA17, echA8, echA14, MFLOJ_54860; 3-hydroxyacyl-CoA dehydrogenase / enoyl-CoA hydratase / 3-hydroxybutyryl-CoA epimerase: fadB.
(2S,3S)-3-Hydroxy-2-methylbutanoyl-CoA <=> 2-Methylacetoacetyl-CoA. (2S,3S)-3-Hydroxy-2-methylbutanoyl-CoA + NAD+ <=> 2-Methylacetoacetyl-CoA + NADH + H+ (R04203, EC 1.1.1.35). Catalysed by 3-hydroxyacyl-CoA dehydrogenase / enoyl-CoA hydratase / 3-hydroxybutyryl-CoA epimerase: fadB.
(2S,3S)-3-Hydroxy-2-methylbutanoyl-CoA <=> 2-Methylbut-2-enoyl-CoA. (2S,3S)-3-Hydroxy-2-methylbutanoyl-CoA <=> 2-Methylbut-2-enoyl-CoA + H2O (R04204, EC 4.2.1.17). Catalysed by enoyl-CoA hydratase: echA12, echA17, echA8, echA14, MFLOJ_54860; 3-hydroxyacyl-CoA dehydrogenase / enoyl-CoA hydratase / 3-hydroxybutyryl-CoA epimerase: fadB.
2-Methylbut-2-enoyl-CoA <=> (S)-2-Methylbutanoyl-CoA. (S)-2-Methylbutanoyl-CoA + Acceptor <=> 2-Methylbut-2-enoyl-CoA + Reduced acceptor (R03172, EC 1.3.8.1, 1.3.8.5, 1.3.8.7). Catalysed by butyryl-CoA dehydrogenase: bcd2, MFLOJ_56070; acyl-CoA dehydrogenase: MFLOJ_03530, MFLOJ_12300, MFLOJ_12320, fadE1_1, fadE23, MFLOJ_19980, acd_2, fadE4, fadE2, fadE1_2, MFLOJ_34070, MFLOJ_37090, MFLOJ_43360, MFLOJ_45430, fadE13, MFLOJ_55000, mmgC, MFLOJ_57190; short-chain 2-methylacyl-CoA dehydrogenase: fadE19.
Cortolone <=> Tetrahydrocortisone. Cortolone + NAD+ <=> Tetrahydrocortisone + NADH + H+ (R04831, EC 1.1.1.53). Catalysed by 3alpha(or 20beta)-hydroxysteroid dehydrogenase: fabG3 (MFLOJ_03720), MFLOJ_31740, MFLOJ_31960.
Cortol <=> Urocortisol. Cortol + NAD+ <=> Urocortisol + NADH + H+ (R04834, EC 1.1.1.53). Catalysed by 3alpha(or 20beta)-hydroxysteroid dehydrogenase: fabG3, MFLOJ_31740, MFLOJ_31960.
Pregnanediol <=> Pregnanolone. Pregnanediol + NAD+ <=> Pregnanolone + NADH + H+ (R04847, EC 1.1.1.53). Catalysed by 3alpha(or 20beta)-hydroxysteroid dehydrogenase: fabG3, MFLOJ_31740, MFLOJ_31960.
3-(3-Hydroxyphenyl)propanoic acid <=> 3-(2,3-Dihydroxyphenyl)propanoate. 3-(3-Hydroxyphenyl)propanoic acid + Oxygen + NADH + H+ <=> 3-(2,3-Dihydroxyphenyl)propanoate + H2O + NAD+ (R06786, EC 1.14.13.127). Catalysed by 3-(3-hydroxy-phenyl)propionate hydroxylase: mhpA_1, mhpA_2.
Phenylpropanoate <=> cis-3-(Carboxy-ethyl)-3,5-cyclo-hexadiene-1,2-diol. Phenylpropanoate + Oxygen + NADH + H+ <=> cis-3-(Carboxy-ethyl)-3,5-cyclo-hexadiene-1,2-diol + NAD+ (R06782, EC 1.14.12.19). Catalysed by 3-phenylpropionate/trans-cinnamate dioxygenase ferredoxin reductase component: MFLOJ_05920, MFLOJ_23940.
5-Hydroxyindoleacetaldehyde <=> 5-Hydroxyindoleacetate. 5-Hydroxyindoleacetaldehyde + NAD+ + H2O <=> 5-Hydroxyindoleacetate + H+ + NADH (R04903, EC 1.2.1.3). Catalysed by aldehyde dehydrogenase (NAD+): MFLOJ_04780, MFLOJ_30930, MFLOJ_32170, MFLOJ_32720, aldA, MFLOJ_43680, MFLOJ_47940, MFLOJ_48630, MFLOJ_51450, MFLOJ_55470, MFLOJ_56690, MFLOJ_56710.
5-Hydroxykynurenamine <=> 4,6-Dihydroxyquinoline. 5-Hydroxykynurenamine + H2O + Oxygen <=> 4,6-Dihydroxyquinoline + Ammonia + Hydrogen peroxide + H2O (R04908, EC 1.4.3.4). Catalysed by monoamine oxidase: aofH, MFLOJ_41610, MFLOJ_47730.
L-Selenocysteine <=> L-Selenocystathionine. O-Phosphorylhomoserine + L-Selenocysteine <=> L-Selenocystathionine + Orthophosphate (R04944, EC 2.5.1.48). Catalysed by cystathionine gamma-synthase: metB.
L-Selenocystathionine <=> Selenohomocysteine. L-Selenocystathionine + H2O <=> Selenohomocysteine + Ammonia + Pyruvate (R04941, EC 4.4.1.13). Catalysed by cysteine-S-conjugate beta-lyase: MFLOJ_58420.
Selenohomocysteine <=> L-Selenomethionine. Selenohomocysteine + 5-Methyltetrahydropteroyltri-L-glutamate <=> L-Selenomethionine + Tetrahydropteroyltri-L-glutamate (R09365, EC 2.1.1.13, 2.1.1.14). Catalysed by 5-methyltetrahydrofolate--homocysteine methyltransferase: MFLOJ_02120; 5-methyltetrahydropteroyltriglutamate--homocysteine methyltransferase: metE.
L-Selenomethionine <=> Selenomethionyl-tRNA(Met). ATP + L-Selenomethionine + tRNA(Met) <=> AMP + Diphosphate + Selenomethionyl-tRNA(Met) (R04773, EC 6.1.1.10). Catalysed by methionyl-tRNA synthetase: metG (MFLOJ_46610).
L-Selenocysteine <=> L-Selenocystathionine. O-Succinyl-L-homoserine + L-Selenocysteine <=> L-Selenocystathionine + Succinate (R04946, EC 2.5.1.48). Catalysed by cystathionine gamma-synthase: metB.
trans-3-Chloroacrylic acid <=> trans-3-Chloroallyl aldehyde. trans-3-Chloroallyl aldehyde + H2O <=> trans-3-Chloroacrylic acid + 2 H+ (R05237, EC 1.2.1.3). Catalysed by aldehyde dehydrogenase (NAD+): MFLOJ_04780, MFLOJ_30930, MFLOJ_32170, MFLOJ_32720, aldA, MFLOJ_43680, MFLOJ_47940, MFLOJ_48630, MFLOJ_51450, MFLOJ_55470, MFLOJ_56690, MFLOJ_56710.
trans-3-Chloroallyl aldehyde <=> trans-3-Chloro-2-propene-1-ol. trans-3-Chloro-2-propene-1-ol + NAD+ <=> trans-3-Chloroallyl aldehyde + NADH + H+ (R05233, EC 1.1.1.1). Catalysed by alcohol dehydrogenase: MFLOJ_14910; S-(hydroxymethyl)glutathione dehydrogenase / alcohol dehydrogenase: adhB_1, adhB_2; alcohol dehydrogenase, propanol-preferring: adhA, MFLOJ_18620.
trans-3-Chloro-2-propene-1-ol <=> trans-1,3-Dichloropropene. trans-1,3-Dichloropropene + H2O <=> trans-3-Chloro-2-propene-1-ol + Hydrochloric acid (R05367, EC 3.8.1.5). Catalysed by haloalkane dehalogenase: dhmA2 (MFLOJ_06360), MFLOJ_07610, dhmA1 (MFLOJ_58400).
cis-3-Chloroacrylic acid <=> cis-3-Chloroallyl aldehyde. cis-3-Chloroallyl aldehyde + H2O <=> cis-3-Chloroacrylic acid + 2 H+ (R05238, EC 1.2.1.3). Catalysed by aldehyde dehydrogenase (NAD+): MFLOJ_04780, MFLOJ_30930, MFLOJ_32170, MFLOJ_32720, aldA, MFLOJ_43680, MFLOJ_47940, MFLOJ_48630, MFLOJ_51450, MFLOJ_55470, MFLOJ_56690, MFLOJ_56710.
cis-3-Chloroallyl aldehyde <=> cis-3-Chloro-2-propene-1-ol. cis-3-Chloro-2-propene-1-ol + NAD+ <=> cis-3-Chloroallyl aldehyde + NADH + H+ (R05234, EC 1.1.1.1). Catalysed by alcohol dehydrogenase: MFLOJ_14910; S-(hydroxymethyl)glutathione dehydrogenase / alcohol dehydrogenase: adhB_1, adhB_2; alcohol dehydrogenase, propanol-preferring: adhA, MFLOJ_18620.
cis-3-Chloro-2-propene-1-ol <=> cis-1,3-Dichloropropene. cis-1,3-Dichloropropene + H2O <=> cis-3-Chloro-2-propene-1-ol + Hydrochloric acid (R05368, EC 3.8.1.5). Catalysed by haloalkane dehalogenase: dhmA2, MFLOJ_07610, dhmA1.
Chloroacetic acid <=> Chloroacetaldehyde. Chloroacetaldehyde + NAD+ + H2O <=> Chloroacetic acid + NADH + H+ (R05286, EC 1.2.1.3). Catalysed by aldehyde dehydrogenase (NAD+): MFLOJ_04780, MFLOJ_30930, MFLOJ_32170, MFLOJ_32720, aldA, MFLOJ_43680, MFLOJ_47940, MFLOJ_48630, MFLOJ_51450, MFLOJ_55470, MFLOJ_56690, MFLOJ_56710.
2-Chloroethanol <=> 1,2-Dichloroethane. 1,2-Dichloroethane + H2O <=> 2-Chloroethanol + Hydrochloric acid (R05284, EC 3.8.1.5). Catalysed by haloalkane dehalogenase: dhmA2, MFLOJ_07610, dhmA1.
Chloroacetic acid <=> Glycolate. Chloroacetic acid + H2O <=> Glycolate + Hydrochloric acid (R05287, EC 3.8.1.2). Catalysed by 2-haloacid dehalogenase: MFLOJ_00180, dehII (MFLOJ_42220), MFLOJ_59020.
Adipyl-CoA <=> 5-Carboxy-2-pentenoyl-CoA. Adipyl-CoA + FAD <=> 5-Carboxy-2-pentenoyl-CoA + FADH2 (R06943, EC 1.3.99.-). Catalysed by acyl-CoA dehydrogenase: MFLOJ_50530.
cis-2-Chloro-4-carboxymethylenebut-2-en-1,4-olide <=> 2-Chloromaleylacetate. cis-2-Chloro-4-carboxymethylenebut-2-en-1,4-olide + H2O <=> 2-Chloromaleylacetate (R05511, EC 3.1.1.45). Catalysed by carboxymethylenebutenolidase: MFLOJ_02820, MFLOJ_05630, MFLOJ_14750, MFLOJ_47000, MFLOJ_51790.
Biuret <=> Urea-1-carboxylate. Biuret + H2O <=> Urea-1-carboxylate + Ammonia (R05563, EC 3.5.1.84). Catalysed by biuret amidohydrolase: MFLOJ_50910.
Cobalt-precorrin 3 <=> Cobalt-precorrin 4. Cobalt-precorrin 3 + S-Adenosyl-L-methionine <=> Cobalt-precorrin 4 + S-Adenosyl-L-homocysteine (R05809, EC 2.1.1.131). Catalysed by precorrin-2 C20-methyltransferase / precorrin-3B C17-methyltransferase: cobIJ.
4'-Hydroxyacetophenone <=> 4-Hydroxyphenyl acetate. 4'-Hydroxyacetophenone + NADPH + H+ + Oxygen <=> 4-Hydroxyphenyl acetate + NADP+ + H2O (R06892, EC 1.14.13.84). Catalysed by 4-hydroxyacetophenone monooxygenase: MFLOJ_05450, MFLOJ_51620, MFLOJ_54900.
4-Fluoromuconolactone <=> 2-Maleylacetate. 4-Fluoromuconolactone + H2O <=> 2-Maleylacetate + Hydrofluoric acid (R08121, EC 3.1.1.45). Catalysed by carboxymethylenebutenolidase: MFLOJ_02820, MFLOJ_05630, MFLOJ_14750, MFLOJ_47000, MFLOJ_51790.
Linamarin <=> Acetone cyanohydrin. Linamarin + H2O <=> Acetone cyanohydrin + beta-D-Glucose (R10040, EC 3.2.1.21). Catalysed by beta-glucosidase: bglS.
(S)-2-Aminobutanoate <=> 2-Oxobutanoate. (S)-2-Aminobutanoate + 2-Oxoglutarate <=> 2-Oxobutanoate + L-Glutamate (R10991, EC 2.6.1.42). Catalysed by branched-chain amino acid aminotransferase: ilvE.
(S)-2-Aminobutanoate <=> gamma-L-Glutamyl-L-2-aminobutyrate. ATP + L-Glutamate + (S)-2-Aminobutanoate <=> ADP + Orthophosphate + gamma-L-Glutamyl-L-2-aminobutyrate (R10993, EC 6.3.2.2). Catalysed by glutamate---cysteine ligase: gshA.
Triacylated phosphatidyl-myo-inositol tetramannoside <=> Triacylated phosphatidyl-myo-inositol pentamannoside. beta-D-Mannosylphosphodecaprenol + Triacylated phosphatidyl-myo-inositol tetramannoside <=> Decaprenol phosphate + Triacylated phosphatidyl-myo-inositol pentamannoside (R11997, EC 2.4.1.-). Catalysed by alpha-1,2-mannosyltransferase: pimE (MFLOJ_48220).
Bilirubin <=> Biliverdin. Bilirubin + Oxidised coenzyme F420-(gamma-Glu)n <=> Biliverdin + Reduced coenzyme F420-(gamma-Glu)n (R12481, EC 1.3.98.-). Catalysed by F420H(2)-dependent biliverdin reductase: MFLOJ_02620.
Daidzin <=> Daidzein. Daidzin + H2O <=> Daidzein + beta-D-Glucose (R13051, EC 3.2.1.21). Catalysed by beta-glucosidase: bglS.
1,3,4,6-Tetrachloro-1,4-cyclohexadiene + H2O <=> 2,4,5-Trichloro-2,5-cyclohexadiene-1-ol + Hydrochloric acid (R05369, EC 3.8.1.5). Catalysed by haloalkane dehalogenase: dhmA2, MFLOJ_07610, dhmA1.
2,4,5-Trichloro-2,5-cyclohexadiene-1-ol + H2O <=> 2,5-Dichloro-2,5-cyclohexadiene-1,4-diol + Hydrochloric acid (R05370, EC 3.8.1.5). Catalysed by haloalkane dehalogenase: dhmA2, MFLOJ_07610, dhmA1.

Other genes on the map:
MFLOJ_41130: hypothetical protein [K01822; EC 5.3.3.1]
MFLOJ_41750: hypothetical protein [K01822; EC 5.3.3.1]
MFLOJ_49700: hypothetical protein [K01822; EC 5.3.3.1]
atpB (MFLOJ_50000): F-type H+-transporting ATPase subunit a [K02108]
atpF (MFLOJ_50020): F-type H+-transporting ATPase subunit b [K02109]
atpFH (MFLOJ_50030): F-type H+-transporting ATPase subunit b [K02109, K02113]
atpE (MFLOJ_50010): F-type H+-transporting ATPase subunit c [K02110]
atpA (MFLOJ_50040): ATP synthase subunit alpha [K02111; EC 7.1.2.2, 7.2.2.1]
atpD (MFLOJ_50060): ATP synthase subunit beta [K02112; EC 7.1.2.2, 7.2.2.1]
atpC (MFLOJ_50070): F-type H+-transporting ATPase subunit epsilon [K02114]
atpG (MFLOJ_50050): F-type H+-transporting ATPase subunit gamma [K02115]
ctaD_1 (MFLOJ_18020): putative cytochrome c oxidase subunit 1 [K02274; EC 7.1.1.9]
ctaD_2 (MFLOJ_19480): putative cytochrome c oxidase subunit 1 [K02274; EC 7.1.1.9]
ctaC (MFLOJ_01180): putative cytochrome c oxidase subunit 2 [K02275; EC 7.1.1.9]
ctaE_1 (MFLOJ_01270): putative cytochrome c oxidase subunit 3 [K02276; EC 7.1.1.9]
pbpB (MFLOJ_01600): penicillin-binding protein PbpB [K03587; EC 3.4.16.4]
ndh (MFLOJ_06090): NADH dehydrogenase [K03885; EC 1.6.5.9]
MFLOJ_06590: NADH dehydrogenase [K03885; EC 1.6.5.9]
MFLOJ_19450: dehydrogenase [K03885; EC 1.6.5.9]
ndhA (MFLOJ_28980): NADH dehydrogenase NdhA [K03885; EC 1.6.5.9]
MFLOJ_46360: dehydrogenase [K03885; EC 1.6.5.9]
qcrC (MFLOJ_01260): cytochrome bc1 complex cytochrome c subunit [K03889; EC 7.1.1.8]
qcrA (MFLOJ_01250): cytochrome bc1 complex Rieske iron-sulfur subunit [K03890; EC 7.1.1.8]
qcrB (MFLOJ_01240): cytochrome bc1 complex cytochrome b subunit [K03891; EC 7.1.1.8]
pbpA (MFLOJ_35170): penicillin-binding protein A [K05364]
dacB2 (MFLOJ_16510): D-alanyl-D-alanine carboxypeptidase [K07258; EC 3.4.16.4]
MFLOJ_22880: D-alanyl-D-alanine carboxypeptidase [K07258; EC 3.4.16.4]
MFLOJ_39990: D-alanyl-D-alanine carboxypeptidase/D-alanyl-D-alanine-endopeptidase [K07259; EC 3.4.16.4, 3.4.21.-]
aftA (MFLOJ_36670): arabinofuranosyltransferase AftA [K13686; EC 2.4.2.46]
sapM (MFLOJ_22660): acid phosphatase [K21302; EC 3.1.3.64]
desA3_2 (MFLOJ_21690): NADPH-dependent stearoyl-CoA 9-desaturase [K22769; EC 1.14.19.-]
ctaF (MFLOJ_01190): putative cytochrome c oxidase polypeptide 4 [K27109; EC 7.1.1.9]

Modules complete in this genome:
Valine/isoleucine biosynthesis, pyruvate => valine / 2-oxobutanoate => isoleucine (M00019)
Serine biosynthesis, glycerate-3P => serine (M00020)
Cysteine biosynthesis, serine => cysteine (M00021)
GABA (gamma-Aminobutyrate) shunt (M00027)
Histidine biosynthesis, PRPP => histidine (M00026)
Ornithine biosynthesis, glutamate => ornithine (M00028)
Methionine degradation (M00035)
De novo purine biosynthesis, PRPP + glutamine => IMP (M00048)
Adenine ribonucleotide biosynthesis, IMP => ADP,ATP (M00049)
Guanine ribonucleotide biosynthesis, IMP => GDP,GTP (M00050)
Pyrimidine ribonucleotide biosynthesis, UMP => UDP/UTP,CDP/CTP (M00052)
Polyamine biosynthesis, arginine => ornithine => putrescine (M00134)
Deoxyribonucleotide biosynthesis, ADP/GDP/CDP/UDP => dATP/dGTP/dCTP/dUTP (M00053)
beta-Oxidation, acyl-CoA synthesis (M00086)
NADH:quinone oxidoreductase, prokaryotes (M00144)
Succinate dehydrogenase, prokaryotes (M00149)
Citrate cycle, first carbon oxidation, oxaloacetate => 2-oxoglutarate (M00010)
Citrate cycle, second carbon oxidation, 2-oxoglutarate => oxaloacetate (M00011)
Glyoxylate cycle (M00012)
Glycolysis, core module involving three-carbon compounds (M00002)
Gluconeogenesis, oxaloacetate => fructose-6P (M00003)
Pentose phosphate pathway (Pentose phosphate cycle) (M00004)
PRPP biosynthesis, ribose-5P => PRPP (M00005)
Pentose phosphate pathway, oxidative phase, glucose-6P => ribulose-5P (M00006)
Glycolysis (Embden-Meyerhof pathway), glucose => pyruvate (M00001)
NAD biosynthesis, aspartate => quinolinate => NAD (M00115)
Pantothenate biosynthesis, valine/L-aspartate => pantothenate (M00119)
Pentose phosphate pathway, non-oxidative phase, fructose-6P => ribose-5P (M00007)
Citrate cycle (TCA cycle, Krebs cycle) (M00009)
Proline biosynthesis, glutamate => proline (M00015)
Lysine biosynthesis, succinyl-DAP pathway, aspartate => lysine (M00016)
Methionine biosynthesis, aspartate => homoserine => methionine (M00017)
Threonine biosynthesis, aspartate => homoserine => threonine (M00018)
Coenzyme A biosynthesis, pantothenate => CoA (M00120)
Cobalamin biosynthesis, cobyrinate a,c-diamide => cobalamin (M00122)
Biotin biosynthesis, pimeloyl-ACP/CoA => biotin (M00123)
Propanoyl-CoA metabolism, propanoyl-CoA => succinyl-CoA (M00741)
Assimilatory sulfate reduction, sulfate => H2S (M00176)
Trans-cinnamate degradation, trans-cinnamate => acetyl-CoA (M00545)
Cytochrome bc1 complex respiratory unit (M00151)
Cytochrome c oxidase, prokaryotes (M00155)
UDP-Glc biosynthesis, Glc => UDP-Glc (M00549)
Glycine cleavage system (M00621)
Galactose degradation, Leloir pathway, galactose => alpha-D-glucose-1P (M00632)
UDP-Gal biosynthesis, Gal => UDP-Gal (M00554)
Dissimilatory nitrate reduction, nitrate => ammonia (M00530)
Isoleucine biosynthesis, threonine => 2-oxobutanoate => isoleucine (M00570)
F-type ATPase, prokaryotes and chloroplasts (M00157)
Phosphate acetyltransferase-acetate kinase pathway, acetyl-CoA => acetate (M00579)
Leucine biosynthesis, 2-oxoisovalerate => 2-oxoisocaproate (M00432)
Fatty acid biosynthesis, initiation (M00082)
Fatty acid biosynthesis, elongation (M00083)
CAM (Crassulacean acid metabolism), dark (M00168)
Pyruvate oxidation, pyruvate => acetyl-CoA (M00307)
beta-Oxidation (M00087)
Phosphatidylethanolamine (PE) biosynthesis, PA => PS => PE (M00093)
Arginine biosynthesis, ornithine => arginine (M00844)
Siroheme biosynthesis, glutamyl-tRNA => siroheme (M00846)
dTDP-L-Rha biosynthesis, Glc-1P => dTDP-L-Rha (M00793)
Glycogen biosynthesis, glucose-1P => glycogen/starch (M00854)
Lipoic acid biosynthesis, plants and bacteria, octanoyl-ACP => dihydrolipoyl-E2/H (M00881)
Pyrimidine deoxyribonucleotide biosynthesis, UDP => dTTP (M00938)
Proline degradation, proline => glutamate (M00970)
Proline metabolism (M00972)
Heme biosynthesis, bacteria, glutamyl-tRNA => coproporphyrin III => heme (M00926)
UDP-GlcNAc biosynthesis, prokaryotes, Fru-6P => UDP-GlcNAc (M00909)
Pyridoxal phosphate biosynthesis, R5P + glyceraldehyde-3P + glutamine => pyridoxal-P (M00916)
UDP-MurNAc biosynthesis, Fru-6P => UDP-MurNAc (M00995)
UDP-GlcA/GalA biosynthesis, UDP-Glc => UDP-GlcA => UDP-GalA (M00999)
Ergothioneine biosynthesis, bacteria, histidine => ergothioneine (M01062)
Ornithine-ammonia cycle (M00978)
Galactofuranan biosynthesis, decaprenyl phosphate + UDP-GlcNAc (+ dTDP-Rha/UDP-Galf) => GL-5 (M00888)
Mycolic acid biosynthesis, meromycolic acid + alpha-carboxyacyl-CoA + trehalose => TMM => TDM/mAGP/GMM (M00887)
UDP-Galf biosynthesis, UDP-Glc => UDP-Galf (M01004)
Meromycolic acid biosynthesis, initiation and elongation FAS II (KasA) (M00885)
Methylcitrate cycle (M00982)
GDP-Man biosynthesis, Fru-6P => GDP-Man (M01000)
Meromycolic acid biosynthesis, initiation and elongation FAS II (KasA and KasB) (M00886)

Related pathways:
Glycolysis / Gluconeogenesis; Citrate cycle (TCA cycle); Pentose phosphate pathway; Pentose and glucuronate interconversions; Fructose and mannose metabolism; Galactose metabolism; Ascorbate and aldarate metabolism; Fatty acid biosynthesis; Fatty acid degradation; Steroid biosynthesis; Secondary bile acid biosynthesis; Ubiquinone and other terpenoid-quinone biosynthesis; Oxidative phosphorylation; Arginine biosynthesis; Purine metabolism; Pyrimidine metabolism; Alanine, aspartate and glutamate metabolism; Glycine, serine and threonine metabolism; Monobactam biosynthesis; Cysteine and methionine metabolism; Valine, leucine and isoleucine degradation; Valine, leucine and isoleucine biosynthesis; Lysine biosynthesis; Lysine degradation; Penicillin and cephalosporin biosynthesis; Arginine and proline metabolism; Carbapenem biosynthesis; Histidine metabolism; Tyrosine metabolism; Phenylalanine metabolism; Chlorocyclohexane and chlorobenzene degradation; Benzoate degradation; Fluorobenzoate degradation; Tryptophan metabolism; Phenylalanine, tyrosine and tryptophan biosynthesis; Novobiocin biosynthesis; beta-Alanine metabolism; Taurine and hypotaurine metabolism; Phosphonate and phosphinate metabolism; Selenocompound metabolism; Cyanoamino acid metabolism; D-Amino acid metabolism; Glutathione metabolism; Starch and sucrose metabolism; Other types of O-glycan biosynthesis; Mannose type O-glycan biosynthesis; Amino sugar and nucleotide sugar metabolism; Streptomycin biosynthesis; Polyketide sugar unit biosynthesis; Acarbose and validamycin biosynthesis; Lipopolysaccharide biosynthesis; O-Antigen nucleotide sugar biosynthesis; O-Antigen repeat unit biosynthesis; Exopolysaccharide biosynthesis; Peptidoglycan biosynthesis; Teichoic acid biosynthesis; Glycerolipid metabolism; Inositol phosphate metabolism; Glycerophospholipid metabolism; Lipoarabinomannan (LAM) biosynthesis; Arabinogalactan biosynthesis - Mycobacterium; alpha-Linolenic acid metabolism; Pyruvate metabolism; Dioxin degradation; Xylene degradation; Toluene degradation; Chloroalkane and chloroalkene degradation; Naphthalene degradation; Aminobenzoate degradation; Glyoxylate and dicarboxylate metabolism; Nitrotoluene degradation; Propanoate metabolism; Styrene degradation; Butanoate metabolism; C5-Branched dibasic acid metabolism; One carbon pool by folate; Methane metabolism; Carbon fixation by Calvin cycle; Other carbon fixation pathways; Thiamine metabolism; Riboflavin metabolism; Vitamin B6 metabolism; Nicotinate and nicotinamide metabolism; Pantothenate and CoA biosynthesis; Biotin metabolism; Lipoic acid metabolism; Folate biosynthesis; Atrazine degradation; Porphyrin metabolism; Terpenoid backbone biosynthesis; Limonene degradation; Carotenoid biosynthesis; Pinene, camphor and geraniol degradation; Nitrogen metabolism; Sulfur metabolism; Caprolactam degradation; Degradation of flavonoids; Drug metabolism - other enzymes; Steroid degradation; Biosynthesis of various plant secondary metabolites; Biosynthesis of unsaturated fatty acids; Biosynthesis of siderophore group nonribosomal peptides; Biosynthesis of vancomycin group antibiotics; Biosynthesis of enediyne antibiotics
